One subsystem of AGORA2 Klebsiella pneumoniae 1191100241, a genome-scale metabolic model of Klebsiella pneumoniae 1191100241, version 2.01: 30 reactions and 27 genes.
Reactions are grouped by the subsystem they have in other AGORA2 strains.

- D-Arabinose 5-phosphate + H2O + Phosphoenolpyruvate ⇌ 3-Deoxy-D-manno-octulosonate 8-phosphate + phosphate in the cytoplasm. 3-deoxy-D-manno-octulosonic-acid 8-phosphate synthease, reversible (EC 2.5.1.55), encoded by ISC_RS0106265.
- D-Arabinose + Pyruvate → 3-Deoxy-D-manno-2-octulosonate in the cytoplasm. 3-Deoxy-D-manno-octulosonate synthase (EC 4.1.2.23), no gene assigned.
- CTP + 3-Deoxy-D-manno-2-octulosonate → CMP-3-deoxy-D-manno-octulosonate + Diphosphate in the cytoplasm. 3-deoxy-manno-octulosonate cytidylyltransferase (EC 2.7.7.38), encoded by WP_002898180.1 or ISC_RS0126075 or WP_002889318.1 or ISC_RS0123935.
- CMP-3-deoxy-D-manno-octulosonate + KDO-lipid IV(A) ⇌ CMP + H+ + KDO(2)-lipid IV(A) in the cytoplasm. 3-deoxy-D-manno-octulosonic acid transferase (EC 2.4.99.13), no gene assigned.
- Dodecanoyl-ACP (n-C12:0ACP) + KDO(2)-lipid IV(A) → acyl carrier protein + KDO(2)-lipid IV(A) with laurate in the cytoplasm. Endotoxin Synthesis (lauroyl transferase) (EC 2.3.1.-), encoded by ISC_RS0103055 or WP_004150825.1 or WP_002892400.1 or ISC_RS0100580 or ISC_RS0122060 or ISC_RS0126425.
- KDO(2)-lipid IV(A) with laurate + Myristoyl-ACP (n-C14:0ACP) → acyl carrier protein + KDO(2)-lipid (A) in the cytoplasm. Endotoxin Synthesis (myristoyl transferase) (EC 2.3.1.-), encoded by WP_004175421.1.
- ADP-L-glycero-D-manno-heptose + KDO(2)-lipid (A) → ADP + H+ + heptosyl-kdo2-lipidA in the cytoplasm. heptosyltransferase I (LPS core synthesis) (EC 2.4.1.-), no gene assigned.
- ADP-L-glycero-D-manno-heptose + heptosyl-kdo2-lipidA → ADP + H+ + heptosyl-heptosyl-kdo2-lipidA in the cytoplasm. heptosyltransferase II (LPS core synthesis) (EC 2.4.1.-), encoded by ISC_RS0112690.
- ATP + heptosyl-heptosyl-kdo2-lipidA → ADP + H+ + phospho-heptosyl-heptosyl-kdo2-lipidA in the cytoplasm. LPS heptose kinase I (LPS core synthesis) (EC 2.7.1.166), no gene assigned.
- ADP-L-glycero-D-manno-heptose + phospho-heptosyl-heptosyl-kdo2-lipidA → ADP + H+ + heptosyl-phospho-heptosyl-heptosyl-kdo2-lipidA in the cytoplasm. heptosyltransferase III (LPS core synthesis) (EC 2.4.1.-), encoded by ISC_RS0112655.
- ATP + heptosyl-phospho-heptosyl-heptosyl-kdo2-lipidA → ADP + H+ + phospho-heptosyl-phospho-heptosyl-heptosyl-kdo2-lipidA in the cytoplasm. LPS heptose kinase II (LPS core synthesis) (EC 2.7.1.167), no gene assigned.
- CMP-3-deoxy-D-manno-octulosonate + phospho-heptosyl-phospho-heptosyl-heptosyl-kdo2-lipidA → CMP + H+ + kdo-phospho-heptosyl-phospho-heptosyl-heptosyl-kdo2-lipidA in the cytoplasm. 3-deoxy-D-manno-octulosonic acid transferase III (LPS core biosynthesis) (EC 2.4.99.12), no gene assigned.
- dTDP-L-rhamnose + kdo-phospho-heptosyl-phospho-heptosyl-heptosyl-kdo2-lipidA → dTDP + H+ + inner core oligosaccharide lipid A (E coli) in the cytoplasm. rhamnosyltransferase I (LPS core biosynthesis) (EC 2.4.1.-), no gene assigned.
- inner core oligosaccharide lipid A (E coli) + UDPglucose → glucosyl-inner core oligosaccharide lipid A + H+ + UDP in the cytoplasm. glucosyltransferase I (LPS core synthesis) (EC 2.4.1.-), encoded by ISC_RS0112650.
- glucosyl-inner core oligosaccharide lipid A + UDPglucose → galactosyl-glucosyl-inner core oligosaccharide lipid A + H+ + UDP in the cytoplasm. galactosyltransferase I (LPS core synthesis) (EC 2.4.1.-), no gene assigned.
- galactosyl-glucosyl-inner core oligosaccharide lipid A + UDPglucose → glucosyl-galactosyl-glucosyl-inner core oligosaccharide lipid A + H+ + UDP in the cytoplasm. glucosyltransferase II (LPS core synthesis) (EC 2.4.1.-), no gene assigned.
- glucosyl-galactosyl-glucosyl-inner core oligosaccharide lipid A + UDPglucose → glucosyl-glucosyl-galactosyl-glucosyl-inner core oligosaccharide lipid A + H+ + UDP in the cytoplasm. glucosyltransferase III (LPS core synthesis) (EC 2.4.1.-), no gene assigned.
- ADP-L-glycero-D-manno-heptose + glucosyl-glucosyl-galactosyl-glucosyl-inner core oligosaccharide lipid A → ADP + core oligosaccharide lipid A + H+ in the cytoplasm. heptosyltransferase IV (LPS core synthesis) (EC 2.4.1.56), no gene assigned.
- CMP-3-deoxy-D-manno-octulosonate + 2,3,23-Tetrakis(beta-hydroxymyristoyl)-D-glucosaminyl-1,6-beta-D-glucosamine 1,4-bisphosphate → CMP + H+ + KDO-lipid IV(A) in the cytoplasm. 3-deoxy-D-manno-octulosonic acid transferase (EC 2.4.99.12), no gene assigned.
- Sedoheptulose 7-phosphate ⇌ D-Glycero-D-manno-heptose 7-phosphate in the cytoplasm. sedoheptulose 7-phosphate isomerase (reversible) (EC 5.3.1.-), no gene assigned.
- ATP + D-Glycero-D-manno-heptose 7-phosphate → ADP + D-Glycero-D-manno-heptose 1,7-bisphosphate + H+ in the cytoplasm. D-glycero-D-manno-heptose 7-phosphate kinase (EC 2.7.1.167, 2.7.7.70), no gene assigned.
- D-Glycero-D-manno-heptose 1,7-bisphosphate + H2O → D-Glycero-D-manno-heptose 1-phosphate + phosphate in the cytoplasm. D-glycero-D-manno-heptose 1,7-bisphosphate phosphatase (EC 3.1.3.82, 3.1.3.83), encoded by ISC_RS0123615 or WP_002911505.1.
- ATP + D-Glycero-D-manno-heptose 1-phosphate + H+ → ADP-D-glycero-D-manno-heptose + Diphosphate in the cytoplasm. D-glycero-D-manno-hepose 1-phosphate adenyltransferase (EC 2.7.1.167, 2.7.7.70), no gene assigned.
- ADP-D-glycero-D-manno-heptose → ADP-L-glycero-D-manno-heptose in the cytoplasm. ADP-D-glycero-D-manno-heptose epimerase (EC 5.1.3.20), encoded by ISC_RS0112695.
- dTDP-4-dehydro-6-deoxy-L-mannose(2-) + H+ + NADPH ⇌ dTDP-L-rhamnose + NADP+ in the cytoplasm. dTDP-4-dehydrorhamnose reductase, reversible (EC 1.1.1.133), no gene assigned.
- H2O + UDP-3-O-(3-hydroxytetradecanoyl)-N-acetylglucosamine → Acetate + UDP-3-O-(3-hydroxytetradecanoyl)-D-glucosamine in the cytoplasm. UDP-3-O-acetylglucosamine deacetylase (EC 3.5.1.108), encoded by ISC_RS0115050 or WP_002888632.1.
- (R)-3-Hydroxytetradecanoyl-[acyl-carrier protein] + UDP-3-O-(3-hydroxytetradecanoyl)-D-glucosamine → acyl carrier protein + H+ + UDP-2,3-bis(3-hydroxytetradecanoyl)glucosamine in the cytoplasm. UDP-3-O-(3-hydroxymyristoyl)glucosamine acyltransferase (EC 2.3.1.191), encoded by ISC_RS0123915.
- 2,3-Bis(3-hydroxytetradecanoyl)-beta-D-glucosaminyl 1-phosphate + UDP-2,3-bis(3-hydroxytetradecanoyl)glucosamine → H+ + Lipid A Disaccharide + UDP in the cytoplasm. Lipid A disaccaride synthase (EC 2.4.1.182), encoded by ISC_RS0123900 or WP_002889374.1.
- ATP + Lipid A Disaccharide → ADP + H+ + 2,3,23-Tetrakis(beta-hydroxymyristoyl)-D-glucosaminyl-1,6-beta-D-glucosamine 1,4-bisphosphate in the cytoplasm. Tetraacyldisaccharide 4kinase (EC 2.7.1.130), encoded by WP_002898174.1 or ISC_RS0126060.
- H2O + UDP-2,3-bis(3-hydroxytetradecanoyl)glucosamine → 2 H+ + 2,3-Bis(3-hydroxytetradecanoyl)-beta-D-glucosaminyl 1-phosphate + UMP in the cytoplasm. UDP-sugar hydrolase (EC 3.6.1.45), encoded by WP_004151320.1 or ISC_RS0125590.

Subsystem: Lipopolysaccharide biosynthesis